Cardiolipin Biosynthesis CL(13:0/a-13:0/22:0/23:0) (SMP0196171, PW197864)

Organism: Homo sapiens
Category: Metabolite Pathway / Metabolic

Summary:
Cardiolipin (CL) is an important component of the inner mitochondrial membrane where it constitutes about 20% of the total lipid composition. It is essential for the optimal function of numerous enzymes that are involved in mitochondrial energy metabolism (Wikipedia). Cardiolipin biosynthesis occurs mainly in the mitochondria, but there also exists an alternative synthesis route for CDP-diacylglycerol that takes place in the endoplasmic reticulum. This second route may supplement this pathway. All membrane-localized enzymes are coloured dark green in the image. First, dihydroxyacetone phosphate (or glycerone phosphate) from glycolysis is used by the cytosolic enzyme glycerol-3-phosphate dehydrogenase [NAD(+)] to synthesize sn-glycerol 3-phosphate. Second, the mitochondrial outer membrane enzyme glycerol-3-phosphate acyltransferase esterifies an acyl-group to the sn-1 position of sn-glycerol 3-phosphate to form 1-acyl-sn-glycerol 3-phosphate (lysophosphatidic acid or LPA). Third, the enzyme 1-acyl-sn-glycerol-3-phosphate acyltransferase converts LPA into phosphatidic acid (PA or 1,2-diacyl-sn-glycerol 3-phosphate) by esterifying an acyl-group to the sn-2 position of the glycerol backbone. PA is then transferred to the inner mitochondrial membrane to continue cardiolipin synthesis. Fourth, magnesium-dependent phosphatidate cytidylyltransferase catalyzes the conversion of PA into CDP-diacylglycerol. Fifth, CDP-diacylglycerol--glycerol-3-phosphate 3-phosphatidyltransferase synthesizes phosphatidylglycerophosphate (PGP). Sixth, phosphatidylglycerophosphatase and protein-tyrosine phosphatase dephosphorylates PGP to form phosphatidylglycerol (PG). Last, cardiolipin synthase catalyzes the synthesis of cardiolipin by transferring a phosphatidyl group from a second CDP-diacylglycerol to PG. It requires a divalent metal cation cofactor.

References:
PMID 16678169, PMID 21173190, PMID 22409430, PMID 18238778, PMID 16460752, PMID 24549054, PMID 7772607, PMID 14702039, PMID 17974005